One subsystem of AGORA2 Campylobacter coli Z156, a genome-scale metabolic model of Campylobacter coli Z156, version 2.01: 12 reactions and 11 genes.

- apoprotein + CoA => acyl carrier protein + H+ + adenosine 3,5-bismonophosphate(4-) in the cytosol. acyl-carrier protein synthase (EC 2.7.8.7), encoded by CCO99_RS07810.
- ATP + pantetheine <=> ADP + H+ + Pantetheine 4-phosphate in the cytosol. ATP:Pantothenate 4-Phosphotransferase (EC 2.7.1.33), encoded by 887313.3.1259_9.peg.
- ATP + H+ + Pantetheine 4-phosphate => Dephospho-CoA + Diphosphate in the cytosol. Phosphopantetheine Adenylyltransferase (Ec 2.7.7.3), encoded by 887313.3.1205_15.peg.
- ATP + Dephospho-CoA => ADP + CoA + H+ in the cytosol. Dephospho Coenzyme A Kinase (EC 2.7.1.24), encoded by 887313.3.291_12.peg.
- 2-Dehydropantoate <=> 3-methyl-2-oxobutanoate + formaldehyde in the cytosol. 2 dehydropantoate formaldehyde lyase 3 methyl 2 oxobutanoate forming, encoded by CCO99_RS03455.
- 3-methyl-2-oxobutanoate + H2O + 5,10-Methylenetetrahydrofolate => 2-Dehydropantoate + 5,6,7,8-Tetrahydrofolate in the cytosol. 3-methyl-2-oxobutanoate hydroxymethyltransferase (EC 2.1.2.11), encoded by 887313.3.34.peg.
- 2-Dehydropantoate + H+ + NADPH <=> NADP+ + (R)-Pantoate in the cytosol. 2 dehydropantoate 2 reductase (EC 1.1.1.169), encoded by CCO99_RS04845 or ilvC.
- beta-alanine + ATP + (R)-Pantoate => AMP + H+ + (R)-Pantothenate + Diphosphate in the cytosol. pantothenate synthase (EC 6.3.2.1), encoded by 887313.3.33.peg.
- ATP + (R)-Pantothenate => D-4-Phosphopantothenate + ADP + H+ in the cytosol. Pantothenate Kinase (EC 2.7.1.33), encoded by 887313.3.1259_9.peg.
- D-4-Phosphopantothenate + ATP + L-cysteine => N-((R)-4-Phosphopantothenoyl)-L-cysteine + AMP + H+ + Diphosphate in the cytosol. Phosphopantothenate-Cysteine Ligase (EC 6.3.2.-, 6.3.2.5), encoded by CCO99_RS00655.
- N-((R)-4-Phosphopantothenoyl)-L-cysteine + H+ => CO2 + Pantetheine 4-phosphate in the cytosol. Phosphopantothenoylcysteine Decarboxylase (EC 4.1.1.36), encoded by 887313.3.1655.peg.
- D-4-Phosphopantothenate + CTP + L-cysteine => N-((R)-4-Phosphopantothenoyl)-L-cysteine + CMP + H+ + Diphosphate in the cytosol. (R)-4-Phosphopantothenate:L-Cysteine Ligase Ec:6.3.2.5, encoded by 887313.3.1655.peg.

Subsystem: CoA synthesis